Transport [erm, mm] in Saccharomyces cerevisiae S288C
Subsystem of The Consensus Genome-Scale Metabolic Model of Yeast (hongzhonglu/digital_cell_course), a genome-scale metabolic model of Saccharomyces cerevisiae S288C. It holds 30 reactions.

- phosphatidate (1-16:0, 2-16:1) [endoplasmic reticulum membrane] ⇌ phosphatidate (1-16:0, 2-16:1) [mitochondrial membrane]. phosphatidate (1-16:0, 2-16:1) transport, ER membrane-mitochondrial membrane, no gene assigned.
- phosphatidate (1-16:1, 2-16:1) [endoplasmic reticulum membrane] ⇌ phosphatidate (1-16:1, 2-16:1) [mitochondrial membrane]. phosphatidate (1-16:1, 2-16:1) transport, ER membrane-mitochondrial membrane, no gene assigned.
- phosphatidate (1-18:0, 2-16:1) [endoplasmic reticulum membrane] ⇌ phosphatidate (1-18:0, 2-16:1) [mitochondrial membrane]. phosphatidate (1-18:0, 2-16:1) transport, ER membrane-mitochondrial membrane, no gene assigned.
- phosphatidate (1-18:1, 2-16:1) [endoplasmic reticulum membrane] ⇌ phosphatidate (1-18:1, 2-16:1) [mitochondrial membrane]. phosphatidate (1-18:1, 2-16:1) transport, ER membrane-mitochondrial membrane, no gene assigned.
- phosphatidate (1-16:0, 2-18:1) [endoplasmic reticulum membrane] ⇌ phosphatidate (1-16:0, 2-18:1) [mitochondrial membrane]. phosphatidate (1-16:0, 2-18:1) transport, ER membrane-mitochondrial membrane, no gene assigned.
- phosphatidate (1-16:1, 2-18:1) [endoplasmic reticulum membrane] ⇌ phosphatidate (1-16:1, 2-18:1) [mitochondrial membrane]. phosphatidate (1-16:1, 2-18:1) transport, ER membrane-mitochondrial membrane, no gene assigned.
- phosphatidyl-L-serine (1-16:0, 2-16:1) [endoplasmic reticulum membrane] ⇌ phosphatidyl-L-serine (1-16:0, 2-16:1) [mitochondrial membrane]. phosphatidyl-L-serine (1-16:0, 2-16:1) transport, ER membrane-mitochondrial membrane, no gene assigned.
- phosphatidyl-L-serine (1-16:1, 2-16:1) [endoplasmic reticulum membrane] ⇌ phosphatidyl-L-serine (1-16:1, 2-16:1) [mitochondrial membrane]. phosphatidyl-L-serine (1-16:1, 2-16:1) transport, ER membrane-mitochondrial membrane, no gene assigned.
- phosphatidyl-L-serine (1-18:0, 2-16:1) [endoplasmic reticulum membrane] ⇌ phosphatidyl-L-serine (1-18:0, 2-16:1) [mitochondrial membrane]. phosphatidyl-L-serine (1-18:0, 2-16:1) transport, ER membrane-mitochondrial membrane, no gene assigned.
- phosphatidyl-L-serine (1-18:1, 2-16:1) [endoplasmic reticulum membrane] ⇌ phosphatidyl-L-serine (1-18:1, 2-16:1) [mitochondrial membrane]. phosphatidyl-L-serine (1-18:1, 2-16:1) transport, ER membrane-mitochondrial membrane, no gene assigned.
- phosphatidyl-L-serine (1-16:0, 2-18:1) [endoplasmic reticulum membrane] ⇌ phosphatidyl-L-serine (1-16:0, 2-18:1) [mitochondrial membrane]. phosphatidyl-L-serine (1-16:0, 2-18:1) transport, ER membrane-mitochondrial membrane, no gene assigned.
- phosphatidyl-L-serine (1-16:1, 2-18:1) [endoplasmic reticulum membrane] ⇌ phosphatidyl-L-serine (1-16:1, 2-18:1) [mitochondrial membrane]. phosphatidyl-L-serine (1-16:1, 2-18:1) transport, ER membrane-mitochondrial membrane, no gene assigned.
- phosphatidyl-L-serine (1-18:0, 2-18:1) [endoplasmic reticulum membrane] ⇌ phosphatidyl-L-serine (1-18:0, 2-18:1) [mitochondrial membrane]. phosphatidyl-L-serine (1-18:0, 2-18:1) transport, ER membrane-mitochondrial membrane, no gene assigned.
- phosphatidyl-L-serine (1-18:1, 2-18:1) [endoplasmic reticulum membrane] ⇌ phosphatidyl-L-serine (1-18:1, 2-18:1) [mitochondrial membrane]. phosphatidyl-L-serine (1-18:1, 2-18:1) transport, ER membrane-mitochondrial membrane, no gene assigned.
- phosphatidylethanolamine (1-16:0, 2-16:1) [mitochondrial membrane] ⇌ phosphatidylethanolamine (1-16:0, 2-16:1) [endoplasmic reticulum membrane]. phosphatidylethanolamine (1-16:0, 2-16:1) transport, mitochondrial membrane-ER membrane, no gene assigned.
- phosphatidylethanolamine (1-16:1, 2-16:1) [mitochondrial membrane] ⇌ phosphatidylethanolamine (1-16:1, 2-16:1) [endoplasmic reticulum membrane]. phosphatidylethanolamine (1-16:1, 2-16:1) transport, mitochondrial membrane-ER membrane, no gene assigned.
- phosphatidylethanolamine (1-18:0, 2-16:1) [mitochondrial membrane] ⇌ phosphatidylethanolamine (1-18:0, 2-16:1) [endoplasmic reticulum membrane]. phosphatidylethanolamine (1-18:0, 2-16:1) transport, mitochondrial membrane-ER membrane, no gene assigned.
- phosphatidylethanolamine (1-18:1, 2-16:1) [mitochondrial membrane] ⇌ phosphatidylethanolamine (1-18:1, 2-16:1) [endoplasmic reticulum membrane]. phosphatidylethanolamine (1-18:1, 2-16:1) transport, mitochondrial membrane-ER membrane, no gene assigned.
- phosphatidylethanolamine (1-16:0, 2-18:1) [mitochondrial membrane] ⇌ phosphatidylethanolamine (1-16:0, 2-18:1) [endoplasmic reticulum membrane]. phosphatidylethanolamine (1-16:0, 2-18:1) transport, mitochondrial membrane-ER membrane, no gene assigned.
- phosphatidylethanolamine (1-16:1, 2-18:1) [mitochondrial membrane] ⇌ phosphatidylethanolamine (1-16:1, 2-18:1) [endoplasmic reticulum membrane]. phosphatidylethanolamine (1-16:1, 2-18:1) transport, mitochondrial membrane-ER membrane, no gene assigned.
- phosphatidylethanolamine (1-18:0, 2-18:1) [mitochondrial membrane] ⇌ phosphatidylethanolamine (1-18:0, 2-18:1) [endoplasmic reticulum membrane]. phosphatidylethanolamine (1-18:0, 2-18:1) transport, mitochondrial membrane-ER membrane, no gene assigned.
- phosphatidylethanolamine (1-18:1, 2-18:1) [mitochondrial membrane] ⇌ phosphatidylethanolamine (1-18:1, 2-18:1) [endoplasmic reticulum membrane]. phosphatidylethanolamine (1-18:1, 2-18:1) transport, mitochondrial membrane-ER membrane, no gene assigned.
- phosphatidylcholine (1-16:0, 2-16:1) [endoplasmic reticulum membrane] ⇌ phosphatidylcholine (1-16:0, 2-16:1) [mitochondrial membrane]. phosphatidylcholine (1-16:0, 2-16:1) transport, ER membrane-mitochondrial membrane, no gene assigned.
- phosphatidylcholine (1-16:1, 2-16:1) [endoplasmic reticulum membrane] ⇌ phosphatidylcholine (1-16:1, 2-16:1) [mitochondrial membrane]. phosphatidylcholine (1-16:1, 2-16:1) transport, ER membrane-mitochondrial membrane, no gene assigned.
- phosphatidylcholine (1-18:0, 2-16:1) [endoplasmic reticulum membrane] ⇌ phosphatidylcholine (1-18:0, 2-16:1) [mitochondrial membrane]. phosphatidylcholine (1-18:0, 2-16:1) transport, ER membrane-mitochondrial membrane, no gene assigned.
- phosphatidylcholine (1-18:1, 2-16:1) [endoplasmic reticulum membrane] ⇌ phosphatidylcholine (1-18:1, 2-16:1) [mitochondrial membrane]. phosphatidylcholine (1-18:1, 2-16:1) transport, ER membrane-mitochondrial membrane, no gene assigned.
- phosphatidylcholine (1-16:0, 2-18:1) [endoplasmic reticulum membrane] ⇌ phosphatidylcholine (1-16:0, 2-18:1) [mitochondrial membrane]. phosphatidylcholine (1-16:0, 2-18:1) transport, ER membrane-mitochondrial membrane, no gene assigned.
- phosphatidylcholine (1-16:1, 2-18:1) [endoplasmic reticulum membrane] ⇌ phosphatidylcholine (1-16:1, 2-18:1) [mitochondrial membrane]. phosphatidylcholine (1-16:1, 2-18:1) transport, ER membrane-mitochondrial membrane, no gene assigned.
- phosphatidylcholine (1-18:0, 2-18:1) [endoplasmic reticulum membrane] ⇌ phosphatidylcholine (1-18:0, 2-18:1) [mitochondrial membrane]. phosphatidylcholine (1-18:0, 2-18:1) transport, ER membrane-mitochondrial membrane, no gene assigned.
- phosphatidylcholine (1-18:1, 2-18:1) [endoplasmic reticulum membrane] ⇌ phosphatidylcholine (1-18:1, 2-18:1) [mitochondrial membrane]. phosphatidylcholine (1-18:1, 2-18:1) transport, ER membrane-mitochondrial membrane, no gene assigned.